nonGapfilledEcoliModel (Tjmoutinho/CANYUNs): Fatty Acid Metabolism
Organism: an organism or community that the file does not name
4 reactions and 4 genes.
The model file names no subsystems; reactions are grouped by the subsystem or pathway that their identifiers have in BiGG, VMH, KEGG or MetaCyc, so a group may be only a fragment of its pathway.

- ATP + 7 CoA + 6 FAD + 6 H2O + 6 NAD+ + Tetradecanoate (n-C14:0) → 7 Acetyl-CoA + AMP + 6 FADH2 + 6 H+ + 6 NADH + Diphosphate in the cytosol. Fatty acid oxidation (tetradecanoate), encoded by fig_511145_12_peg_1881_b1805_VBIEscCol129921_1881_ and fig_511145_12_peg_223_b0221_VBIEscCol129921_0223_ and fig_511145_12_peg_3959_b3845_VBIEscCol129921_3959_ and fig_511145_12_peg_3960_b3846_VBIEscCol129921_3960_.
- ATP + 8 CoA + 7 FAD + 7 H2O + Hexadecanoate (n-C16:0) + 7 NAD+ → 8 Acetyl-CoA + AMP + 7 FADH2 + 7 H+ + 7 NADH + Diphosphate in the cytosol. Fatty acid oxidation (n-C16:0), encoded by fig_511145_12_peg_1881_b1805_VBIEscCol129921_1881_ and fig_511145_12_peg_223_b0221_VBIEscCol129921_0223_ and fig_511145_12_peg_3959_b3845_VBIEscCol129921_3959_ and fig_511145_12_peg_3960_b3846_VBIEscCol129921_3960_.
- ATP + 9 CoA + 8 FAD + 8 H2O + 8 NAD+ + Octadecanoate (n-C18:0) → 9 Acetyl-CoA + AMP + 8 FADH2 + 8 H+ + 8 NADH + Diphosphate in the cytosol. Fatty acid oxidation (octadecanoate), encoded by fig_511145_12_peg_1881_b1805_VBIEscCol129921_1881_ and fig_511145_12_peg_223_b0221_VBIEscCol129921_0223_ and fig_511145_12_peg_3959_b3845_VBIEscCol129921_3959_ and fig_511145_12_peg_3960_b3846_VBIEscCol129921_3960_.
- 3 H+ + Malonyl-CoA + 2 NADPH + Octadecanoate (n-C18:0) → Arachidic acid + CO2 + CoA + H2O + 2 NADP+ in the cytosol. FAS200, no gene assigned.